oxylipin metabolism in an organism or community that the file does not name
Subsystem of Model Exported from COBRA Toolbox (emilpaulitz/PCM), a genome-scale metabolic model of an organism or community that the file does not name. It holds 7 reactions and 7 genes.

reaction | equation | compartment | EC | gene rule | PMID
LOX_h_EXP_1: 13-lipoperoxidase | O2, oxygen [chloroplast] + [FA0101] FA 18:3(9Z,12Z,15Z) [chloroplastMembrane] + 0.381372 prot_G00019 [chloroplast] => [FA0200] FA 18:3;O2 [(9Z,11E,15Z)-(13S)-Hydroperoxyoctadeca-9,11,15-trienoate] [chloroplastMembrane] | several | 1.13.11.12 | ATN13_1G60500 | -
AOS_h: Allene oxide synthase | [FA0200] FA 18:3;O2 [(9Z,11E,15Z)-(13S)-Hydroperoxyoctadeca-9,11,15-trienoate] [chloroplastMembrane] + 0.0252128 prot_G01218 [chloroplast] => [FA0200] FA 18:4;O [(9Z)-(13S)-12,13-Epoxyoctadeca-9,11,15-trienoate] [chloroplastMembrane] + H2O, water [chloroplast] | several | 4.2.1.92 | ATN13_5G42190 | -
AOX_h_EXP_1: Allene oxide cyclase | [FA0200] FA 18:4;O [(9Z)-(13S)-12,13-Epoxyoctadeca-9,11,15-trienoate] [chloroplastMembrane] + 0.0860222 prot_G00933 [chloroplast] => [FA0201] FA 18:4;O [(15Z)-12-Oxophyto-10,15-dienoate] [chloroplastMembrane] | several | 5.3.99.6 | ATN13_3G34770 | -
AOX_h_EXP_2: Allene oxide cyclase | [FA0200] FA 18:4;O [(9Z)-(13S)-12,13-Epoxyoctadeca-9,11,15-trienoate] [chloroplastMembrane] + 0.0854074 prot_G00774 [chloroplast] => [FA0201] FA 18:4;O [(15Z)-12-Oxophyto-10,15-dienoate] [chloroplastMembrane] | several | 5.3.99.6 | ATN13_3G34780 | -
AOX_h_EXP_3: Allene oxide cyclase | [FA0200] FA 18:4;O [(9Z)-(13S)-12,13-Epoxyoctadeca-9,11,15-trienoate] [chloroplastMembrane] + 0.0883037 prot_G00770 [chloroplast] => [FA0201] FA 18:4;O [(15Z)-12-Oxophyto-10,15-dienoate] [chloroplastMembrane] | several | 5.3.99.6 | ATN13_3G34790 | -
LOX_h_EXP_2: 13-lipoperoxidase | O2, oxygen [chloroplast] + [FA0101] FA 18:3(9Z,12Z,15Z) [chloroplastMembrane] + 0.382361 prot_G00404 [chloroplast] => [FA0200] FA 18:3;O2 [(9Z,11E,15Z)-(13S)-Hydroperoxyoctadeca-9,11,15-trienoate] [chloroplastMembrane] | several | 1.13.11.12 | ATN13_1G65130 | -
LOX_h_EXP_3: 13-lipoperoxidase | O2, oxygen [chloroplast] + [FA0101] FA 18:3(9Z,12Z,15Z) [chloroplastMembrane] + 0.372144 prot_G00739 [chloroplast] => [FA0200] FA 18:3;O2 [(9Z,11E,15Z)-(13S)-Hydroperoxyoctadeca-9,11,15-trienoate] [chloroplastMembrane] | several | 1.13.11.12 | ATN13_3G41170 | -

Genes: ATN13_5G42190, ATN13_3G34770, ATN13_3G34780, ATN13_3G34790, ATN13_1G60500, ATN13_1G65130, ATN13_3G41170